One subsystem of 16bestgem Phytophthora infestans, a genome-scale metabolic model of Phytophthora infestans: 4 reactions and 23 genes.

reaction | equation | compartment | EC | gene rule | PMID
R06088 | sucrose + H2O -> β-D-fructofuranose + D-glucopyranose | cytosol | - | (PITG_14243T0 and PITG_14238T0 and PITG_14237T0) or (PITG_09889T0 and PITG_09888T0) | -
ATP:D-fructose 6-phosphotransferase | β-D-fructofuranose + ATP -> H+ + β-D-fructofuranose 6-phosphate + ADP | cytosol | - | (PITG_20465T0) or (PITG_03920T0 and PITG_03919T0) or (PITG_02500T0) or (PITG_20464T0) | -
beta-D-Glucose 6-phosphate ketol-isomerase | α-D-glucose 6-phosphate <-> β-D-fructofuranose 6-phosphate | cytosol | - | (PITG_01862T0) or (PITG_16459T0) or (PITG_19174T0) | -
ATP:D-glucose 6-phosphotransferase | D-glucopyranose + ATP -> D-glucopyranose 6-phosphate + ADP + H+ | cytosol | - | (PITG_06021T0 and PITG_06016T0 and PITG_06015T0 and PITG_06022T0 and PITG_06019T0 and PITG_21313T0) or (PITG_09540T0) or (PITG_02500T0) or (PITG_11565T0) or (PITG_03365T0) or (PITG_20465T0) or (PITG_06017T0) | -

Subsystem: sucrose degradation III (sucrose invertase)